SRR9274808.asm1 (Gibbons-Lab/2021_microbiome_course_data): Thiamine metabolism
Organism: an organism or community that the file does not name
4 reactions and 3 genes.
The model file names no subsystems; reactions are grouped by the subsystem or pathway that their identifiers have in BiGG, VMH, KEGG or MetaCyc, so a group may be only a fragment of its pathway.

1. 4 amino 5 hydroxymethyl 2 methylpyrimidine synthetase (AHMMPS)
   5-amino-1-(5-phospho-D-ribosyl)imidazole + 2 H+ => 4-Amino-5-hydroxymethyl-2-methylpyrimidine + Glycolaldehyde + Phosphate  (cytosol)
   Genes: k141_26_118

2. Thiamin phosphatase (THMP), EC 3.1.3.2
   H2O + Thiamin monophosphate => Phosphate + Thiamin  (cytosol)

3. Thiamine diphosphokinase (TMDPK), EC 2.7.6.2
   ATP + Thiamin => AMP + H+ + Thiamine diphosphate  (cytosol)
   Genes: k141_23_133

4. Thiaminase (TMN), EC 3.5.99.2
   H2O + Thiamin => 4-Amino-5-hydroxymethyl-2-methylpyrimidine + 4-Methyl-5-(2-hydroxyethyl)-thiazole + H+  (cytosol)
   Genes: k141_2_173